A KEGG organism pathway
Organism: Alicycliphilus denitrificans K601 (Prokaryotes > Bacteria > Betaproteobacteria > Alicycliphilus)
Projected from a reference pathway through KEGG orthologs, so not all of it need apply to this organism.
Only part of this genome's gene assignments is listed here.

Reaction sequence 1 (genes listed for only part of it):
(1) Chorismate <=> 4-Hydroxybenzoate. Reaction R01302.
(2) 4-Hydroxybenzoate + all-trans-Polyprenyl diphosphate => 4-Hydroxy-3-polyprenylbenzoate. all-trans-Polyprenyl diphosphate + 4-Hydroxybenzoate <=> 4-Hydroxy-3-polyprenylbenzoate + Diphosphate (R05000, EC 2.5.1.39). Catalysed by 4-hydroxybenzoate polyprenyltransferase: Alide2_4373.
(3) 4-Hydroxy-3-polyprenylbenzoate => 2-Polyprenylphenol. 2-Polyprenylphenol + CO2 <=> 4-Hydroxy-3-polyprenylbenzoate (R04985, EC 4.1.1.98). Catalysed by 4-hydroxy-3-polyprenylbenzoate decarboxylase: Alide2_1312; flavin prenyltransferase: Alide2_1313.
(4) 2-Polyprenylphenol => 2-Polyprenyl-6-hydroxyphenol. Reaction R08768.
(5) 2-Polyprenyl-6-hydroxyphenol => 2-Polyprenyl-6-methoxyphenol. 2-Polyprenyl-6-hydroxyphenol + S-Adenosyl-L-methionine <=> 2-Polyprenyl-6-methoxyphenol + S-Adenosyl-L-homocysteine (R08769, EC 2.1.1.222). Catalysed by 2-polyprenyl-6-hydroxyphenyl methylase / 3-demethylubiquinone-9 3-methyltransferase: Alide2_1983.
(6) 2-Polyprenyl-6-methoxyphenol => 2-Methoxy-6-all-trans-polyprenyl-1,4-benzoquinol. Reaction R12658.
(7) 2-Methoxy-6-all-trans-polyprenyl-1,4-benzoquinol => 5-Methoxy-2-methyl-3-(all-trans-polyprenyl)benzene-1,4-diol. S-Adenosyl-L-methionine + 2-Methoxy-6-all-trans-polyprenyl-1,4-benzoquinol <=> S-Adenosyl-L-homocysteine + 5-Methoxy-2-methyl-3-(all-trans-polyprenyl)benzene-1,4-diol (R09737, EC 2.1.1.201). Catalysed by demethylmenaquinone methyltransferase / 2-methoxy-6-polyprenyl-1,4-benzoquinol methylase: Alide2_0916.
(8) 5-Methoxy-2-methyl-3-(all-trans-polyprenyl)benzene-1,4-diol => 3-Demethylubiquinol. 5-Methoxy-2-methyl-3-(all-trans-polyprenyl)benzene-1,4-diol + Reduced acceptor + Oxygen <=> 3-Demethylubiquinol + Acceptor + H2O (R12067, EC 1.14.99.60). Catalysed by 3-demethoxyubiquinol 3-hydroxylase: Alide2_0762.
(9) 3-Demethylubiquinol => Ubiquinol. S-Adenosyl-L-methionine + 3-Demethylubiquinol <=> S-Adenosyl-L-homocysteine + Ubiquinol (R12657, EC 2.1.1.64). Catalysed by 2-polyprenyl-6-hydroxyphenyl methylase / 3-demethylubiquinone-9 3-methyltransferase: Alide2_1983.

Further reactions:
1,4-Dihydroxy-2-naphthoyl-CoA => 1,4-Dihydroxy-2-naphthoate. 1,4-Dihydroxy-2-naphthoyl-CoA + H2O <=> 1,4-Dihydroxy-2-naphthoate + CoA (R07262, EC 3.1.2.28). Catalysed by 1,4-dihydroxy-2-naphthoyl-CoA hydrolase: Alide2_0069.
1,4-Dihydroxy-2-naphthoate + all-trans-Polyprenyl diphosphate => Demethylmenaquinol. all-trans-Polyprenyl diphosphate + 1,4-Dihydroxy-2-naphthoate <=> Demethylmenaquinol + Diphosphate + CO2 (R10757, EC 2.5.1.74). Catalysed by 1,4-dihydroxy-2-naphthoate polyprenyltransferase: Alide2_3708.
Demethylmenaquinol => Menaquinol. Demethylmenaquinol + S-Adenosyl-L-methionine <=> Menaquinol + S-Adenosyl-L-homocysteine (R09736, EC 2.1.1.163). Catalysed by demethylmenaquinone methyltransferase / 2-methoxy-6-polyprenyl-1,4-benzoquinol methylase: Alide2_0916.
Links 2-Polyprenyl-3-methyl-6-methoxy-1,4-benzoquinone and 2-Polyprenyl-3-methyl-5-hydroxy-6-methoxy-1,4-benzoquinone. 2-Polyprenyl-3-methyl-6-methoxy-1,4-benzoquinone + Reduced acceptor + Oxygen <=> 2-Polyprenyl-3-methyl-5-hydroxy-6-methoxy-1,4-benzoquinone + Acceptor + H2O (R08775, EC 1.14.13.-). Catalysed by 3-demethoxyubiquinol 3-hydroxylase: Alide2_0762.
3-(4-Hydroxyphenyl)pyruvate => Homogentisate. 3-(4-Hydroxyphenyl)pyruvate + Oxygen <=> Homogentisate + CO2 (R02521, EC 1.13.11.27). Catalysed by 4-hydroxyphenylpyruvate dioxygenase: Alide2_0591.
2-Polyprenyl-6-methoxy-1,4-benzoquinone + S-Adenosyl-L-methionine <=> 2-Polyprenyl-3-methyl-6-methoxy-1,4-benzoquinone + S-Adenosyl-L-homocysteine (R08774). Catalysed by demethylmenaquinone methyltransferase / 2-methoxy-6-polyprenyl-1,4-benzoquinol methylase: Alide2_0916.

Name of this pathway: Ubiquinone and other terpenoid-quinone biosynthesis - Alicycliphilus denitrificans K601
KEGG pathway adk00130
Class: Metabolism > Metabolism of cofactors and vitamins
